A KEGG organism pathway
Organism: Bordetella genomosp. 13 (Prokaryotes > Bacteria > Betaproteobacteria > Bordetella)
The steps and any description are KEGG's general ones. This genome's genes are matched to them by orthology.
Only part of this genome's gene assignments is listed here.

[Genes]
* CAL15_08570: 3-deoxy-7-phosphoheptulonate synthase [K01626; EC 2.5.1.54]
* CAL15_15080: 3-deoxy-7-phosphoheptulonate synthase [K01626; EC 2.5.1.54]
* CAL15_01850: anthranilate synthase component I [K01657; EC 4.1.3.27]
* CAL15_01770: anthranilate synthase component II [K01658; EC 4.1.3.27]
* CAL15_19670: pectate lyase [K01728; EC 4.2.2.2]
* CAL15_08805: acetyl-CoA synthetase [K01897; EC 6.2.1.3]
* CAL15_09360: long-chain fatty acid--CoA ligase [K01897; EC 6.2.1.3]
* CAL15_03605: ABC transporter ATP-binding protein [K01995]
* CAL15_04960: metal-dependent hydrolase [K01995, K01998]
* livG (CAL15_06675): high-affinity branched-chain amino acid ABC transporter ATP-binding protein LivG [K01995]
* CAL15_08715: ABC transporter ATP-binding protein [K01995]
* CAL15_09385: ABC transporter ATP-binding protein [K01995]
* CAL15_11505: ABC transporter ATP-binding protein [K01995]
* CAL15_12010: ABC transporter ATP-binding protein [K01995]
* CAL15_12225: ABC transporter [K01995, K01996, K01998]
* CAL15_12885: ABC transporter ATP-binding protein [K01995]
* CAL15_12930: branched-chain amino acid ABC transporter [K01995, K01998]
* CAL15_14555: ABC transporter ATP-binding protein [K01995]
* CAL15_16960: ABC transporter ATP-binding protein [K01995]
* CAL15_16995: metal-dependent hydrolase [K01995, K01998]
* CAL15_21155: ABC transporter ATP-binding protein [K01995]
* CAL15_22560: ABC transporter ATP-binding protein [K01995]
* CAL15_23560: ABC transporter ATP-binding protein [K01995]
* CAL15_03610: ABC transporter ATP-binding protein [K01996]
* CAL15_04955: ABC transporter ATP-binding protein [K01996]
* livF (CAL15_06680): branched-chain amino acid ABC transporter ATP-binding protein [K01996]
* CAL15_08720: ABC transporter ATP-binding protein [K01996]
* CAL15_09365: ABC transporter ATP-binding protein [K01996]
* CAL15_11500: ABC transporter ATP-binding protein [K01996]
* CAL15_12015: ABC transporter ATP-binding protein [K01996]
* CAL15_12890: ABC transporter ATP-binding protein [K01996]
* livF (CAL15_12925): branched-chain amino acid ABC transporter ATP-binding protein [K01996]
* CAL15_14550: ABC transporter ATP-binding protein [K01996]
* CAL15_16965: ABC transporter ATP-binding protein [K01996]
* CAL15_16990: ABC transporter ATP-binding protein [K01996]
* CAL15_21150: ABC transporter ATP-binding protein [K01996]
* CAL15_22580: ABC transporter ATP-binding protein [K01996]
* CAL15_23565: ABC transporter ATP-binding protein [K01996]
* CAL15_03595: branched-chain amino acid ABC transporter permease [K01997]
* CAL15_04965: branched-chain amino acid ABC transporter permease [K01997]
* CAL15_06665: branched-chain amino acid ABC transporter permease LivH [K01997]
* CAL15_08705: branched-chain amino acid ABC transporter permease [K01997]
* CAL15_09380: branched-chain amino acid ABC transporter permease [K01997]
* CAL15_11510: ABC transporter permease [K01997, K01998]
* CAL15_12000: branched-chain amino acid ABC transporter permease [K01997]
* CAL15_12230: branched-chain amino acid ABC transporter permease [K01997]
* CAL15_12875: branched-chain amino acid ABC transporter permease [K01997]
* CAL15_12935: branched-chain amino acid ABC transporter permease [K01997]
* CAL15_14565: branched-chain amino acid ABC transporter permease [K01997]
* CAL15_16975: branched-chain amino acid ABC transporter permease [K01997]
* CAL15_17000: branched-chain amino acid ABC transporter permease [K01997]
* CAL15_21165: branched-chain amino acid ABC transporter permease [K01997]
* CAL15_22565: branched-chain amino acid ABC transporter permease [K01997]
* CAL15_23570: branched-chain amino acid ABC transporter permease [K01997]
* CAL15_03600: branched-chain amino acid ABC transporter permease [K01998]
* livM (CAL15_06670): high-affinity branched-chain amino acid ABC transporter permease LivM [K01998]
* CAL15_08710: branched-chain amino acid ABC transporter permease [K01998]
* CAL15_09375: branched-chain amino acid ABC transporter permease [K01998]
* CAL15_12005: branched-chain amino acid ABC transporter permease [K01998]
* CAL15_12880: branched-chain amino acid ABC transporter permease [K01998]
* CAL15_14560: ABC transporter ATP-binding protein [K01998]
* CAL15_16980: branched-chain amino acid ABC transporter permease [K01998]
* CAL15_21160: branched-chain amino acid ABC transporter permease [K01998]
* CAL15_22570: branched-chain amino acid ABC transporter permease [K01998]
* CAL15_23575: branched-chain amino acid ABC transporter permease [K01998]
* CAL15_00475: ABC transporter permease [K01999]
* CAL15_03590: ABC transporter substrate-binding protein [K01999]
* CAL15_04970: branched-chain amino acid ABC transporter substrate-binding protein [K01999]
* CAL15_06595: leucine ABC transporter subunit substrate-binding protein LivK [K01999]
* CAL15_06660: leucine ABC transporter subunit substrate-binding protein LivK [K01999]
* CAL15_08700: ABC transporter permease [K01999]
* CAL15_09370: amino acid ABC transporter substrate-binding protein [K01999]
* CAL15_09650: branched-chain amino acid ABC transporter substrate-binding protein [K01999]
* CAL15_11015: hypothetical protein [K01999]
* CAL15_11515: ABC transporter substrate-binding protein [K01999]
* CAL15_12035: branched-chain amino acid ABC transporter substrate-binding protein [K01999]
* CAL15_12235: ethanolamine utilization protein EutN [K01999]
* CAL15_12870: branched-chain amino acid ABC transporter substrate-binding protein [K01999]
* CAL15_12920: branched-chain amino acid ABC transporter substrate-binding protein [K01999]
* CAL15_14570: branched chain amino acid ABC transporter substrate-binding protein [K01999]
* CAL15_16670: ABC transporter permease [K01999]
* CAL15_16970: ABC transporter permease [K01999]
* CAL15_17005: branched-chain amino acid ABC transporter substrate-binding protein [K01999]
* CAL15_21170: ABC transporter substrate-binding protein [K01999]
* CAL15_22575: ABC transporter permease [K01999]
* CAL15_23555: ABC transporter permease [K01999]
* CAL15_00700: ABC transporter ATP-binding protein [K02031]
* CAL15_04165: microcin ABC transporter ATP-binding protein [K02031]
* CAL15_08180: glutathione ABC transporter ATP-binding protein GsiA [K02031]
* CAL15_11300: ABC transporter ATP-binding protein [K02031]
* CAL15_12465: methionine ABC transporter ATP-binding protein [K02031]
* CAL15_13440: microcin ABC transporter ATP-binding protein [K02031]
* CAL15_15355: ABC transporter ATP-binding protein [K02031]
* CAL15_16605: ABC transporter ATP-binding protein [K02031]
* dppD (CAL15_17730): dipeptide ABC transporter ATP-binding protein DppD [K02031]
* CAL15_21715: peptide ABC transporter ATP-binding protein [K02031]
* dppD (CAL15_24105): dipeptide ABC transporter ATP-binding protein DppD [K02031]
* CAL15_24185: methionine ABC transporter ATP-binding protein [K02031]
* CAL15_12460: ABC transporter ATP-binding protein [K02032]
* CAL15_16610: ABC transporter ATP-binding protein [K02032]
* CAL15_17735: peptide ABC transporter ATP-binding protein [K02032]
* CAL15_24190: peptide ABC transporter ATP-binding protein [K02032]
* CAL15_00710: ABC transporter permease [K02033]
* CAL15_04175: peptide ABC transporter [K02033]
* CAL15_08190: peptide ABC transporter [K02033]
* CAL15_11310: peptide ABC transporter permease [K02033]
* CAL15_12475: ABC transporter permease [K02033]
* CAL15_13450: ABC transporter permease [K02033]
* CAL15_15345: ABC transporter permease [K02033]
* CAL15_16595: ABC transporter permease [K02033]
* CAL15_17720: peptide ABC transporter [K02033]
* CAL15_21725: ABC transporter permease [K02033]
* CAL15_24090: ABC transporter permease [K02033]
* CAL15_24175: ABC transporter permease [K02033]
* CAL15_00705: ABC transporter permease [K02034]
* CAL15_04170: peptide ABC transporter permease [K02034]
* CAL15_08185: diguanylate cyclase [K02034]
* CAL15_11305: peptide ABC transporter permease [K02034]
* CAL15_12470: ABC transporter permease [K02034]
* CAL15_13445: ABC transporter permease [K02034]
* CAL15_15350: ABC transporter permease [K02034]
* CAL15_16600: peptide ABC transporter permease [K02034]
* CAL15_17725: peptide ABC transporter permease [K02034]
* CAL15_21720: peptide ABC transporter permease [K02034]
* CAL15_24095: ABC transporter permease [K02034]
* CAL15_24180: peptide ABC transporter permease [K02034]
* CAL15_00715: ABC transporter substrate-binding protein [K02035]
* CAL15_04180: ABC transporter substrate-binding protein [K02035]
* CAL15_05540: ABC transporter substrate-binding protein [K02035]
* CAL15_08195: ABC transporter substrate-binding protein [K02035]
* CAL15_11315: peptide ABC transporter substrate-binding protein [K02035]
* CAL15_12480: ABC transporter substrate-binding protein [K02035]
* CAL15_13455: peptide ABC transporter substrate-binding protein [K02035]
* CAL15_15340: peptide ABC transporter substrate-binding protein [K02035]
* CAL15_16590: ABC transporter substrate-binding protein [K02035]
* CAL15_17715: peptide ABC transporter [K02035]
* CAL15_21730: peptide ABC transporter substrate-binding protein [K02035]
* CAL15_24085: ABC transporter substrate-binding protein [K02035]
* CAL15_24170: peptide ABC transporter substrate-binding protein [K02035]
* CAL15_00170: ABC transporter ATP-binding protein [K02052]
* CAL15_00330: ABC transporter ATP-binding protein [K02052]
* CAL15_01330: Fe3+/spermidine/putrescine ABC transporter ATP-binding protein [K02052]
* CAL15_03415: hypothetical protein [K02052]
* CAL15_06835: hypothetical protein [K02052]
* CAL15_09090: Fe3+/spermidine/putrescine ABC transporter ATP-binding protein [K02052]
* CAL15_14605: Fe3+/spermidine/putrescine ABC transporter ATP-binding protein [K02052]
* CAL15_00180: ABC transporter permease [K02053]
* CAL15_00320: ABC transporter permease [K02053]
* CAL15_00325: ABC transporter permease [K02053]
* CAL15_01305: ABC transporter permease [K02053]
* CAL15_03410: hypothetical protein [K02053]
* CAL15_03420: hypothetical protein [K02053]
* CAL15_06840: ABC transporter permease [K02053]
* CAL15_09100: ABC transporter permease [K02053]
* CAL15_14610: ABC transporter permease [K02053]
* CAL15_00175: ABC transporter permease [K02054]
* CAL15_01300: ABC transporter permease [K02054]
* CAL15_06845: ABC transporter permease [K02054]
* CAL15_09095: ABC transporter permease [K02054]
* CAL15_14600: ABC transporter permease [K02054]
* CAL15_00165: branched-chain amino acid ABC transporter substrate-binding protein [K02055]
* CAL15_00315: ABC transporter substrate-binding protein [K02055]
* CAL15_01295: ABC transporter substrate-binding protein [K02055]
* CAL15_03425: hypothetical protein [K02055]
* CAL15_06850: ABC transporter substrate-binding protein [K02055]
* CAL15_09120: spermidine/putrescine ABC transporter substrate-binding protein [K02055]
* CAL15_14575: ABC transporter substrate-binding protein [K02055]
* CAL15_08140: multidrug transporter [K18139]
* CAL15_10835: multidrug transporter [K18139]
* CAL15_15310: hypothetical protein [K18139]
* CAL15_19185: RND transporter [K18139]
* CAL15_21215: RND transporter [K18139]

The pathway described above: Quorum sensing - Bordetella genomosp. 13
KEGG pathway bgm02024
Class: Cellular Processes > Cellular community - prokaryotes
